One subsystem of AGORA2 Bifidobacterium animalis lactis V9, a genome-scale metabolic model of Bifidobacterium animalis lactis V9, version 2.01: 18 reactions and 10 genes.

reaction | equation | compartment | EC | gene rule | PMID
1,4-beta-D-Glucan glucohydrolase | cellobiose + H2O → 2 D-glucose | cytosol | 3.2.1.21 | 573236.5.peg.153 or 573236.5.peg.46 | -
beta-glucosidase (methyl-alpha-D-glucoside) | H2O + alpha-Methyl-D-glucoside ⇌ D-glucose + methanol | cytosol | 3.2.1.21 | 573236.5.peg.153 or 573236.5.peg.46 | -
beta-glucosidase | H2O + beta-Methylglucoside ⇌ D-glucose + methanol | cytosol | 3.2.1.21 | 573236.5.peg.153 or 573236.5.peg.46 | -
Maltodextrin glucosidase (dextrin) | Dextrin + 5 H2O → 6 D-glucose | cytosol | 3.2.1.20 | 573236.5.peg.1590 | -
Glycogen phosphorylase | Glycogen + H+ + phosphate ⇌ D-Glucose 1-phosphate + glycogen(n-1) | cytosol | 2.4.1.1 | 573236.5.peg.75 | -
Isomaltose 6-alpha-D-glucanohydrolase | H2O + Isomaltose, Brachiose → 2 D-glucose | cytosol | 3.2.1.10 | 573236.5.peg.1590 | -
maltose trehalose isomerase | Trehalose ⇌ Maltose | cytosol | 5.4.99.16 | 573236.5.peg.1569 | -
Amylomaltase (maltotriose) | Maltose + maltotriose → D-glucose + Maltotetraose | cytosol | 2.4.1.25 | 573236.5.peg.1570 or 573236.5.peg.388 | -
Amylomaltase (maltotetraose) | Maltose + Maltotetraose → D-glucose + maltopentaose | cytosol | 2.4.1.25 | 573236.5.peg.1570 or 573236.5.peg.388 | -
Amylomaltase (maltopentaose) | Maltose + maltopentaose → D-glucose + Maltohexaose | cytosol | 2.4.1.25 | 573236.5.peg.1570 or 573236.5.peg.388 | -
Amylomaltase (maltohexaose) | Maltose + Maltohexaose → D-glucose + maltoheptaose | cytosol | 2.4.1.25 | 573236.5.peg.1570 or 573236.5.peg.388 | -
Maltodextrin glucosidase (maltoheptaose) | H2O + maltoheptaose → D-glucose + Maltohexaose | cytosol | 3.2.1.1 | 573236.5.peg.1590 | -
Maltodextrin glucosidase (maltohexaose) | H2O + Maltohexaose → D-glucose + maltopentaose | cytosol | 3.2.1.1 | 573236.5.peg.1590 | -
Maltodextrin glucosidase (maltopentaose) | H2O + maltopentaose → D-glucose + Maltotetraose | cytosol | 3.2.1.1 | 573236.5.peg.1590 | -
Maltodextrin glucosidase (maltotetraose) | H2O + Maltotetraose → D-glucose + maltotriose | cytosol | 3.2.1.1 | 573236.5.peg.1590 | -
Maltodextrin Glucosidase (Maltotriose) | H2O + maltotriose → D-glucose + Maltose | cytosol | 3.2.1.20 | 573236.5.peg.1590 | -
Alpha-Glucosidase | H2O + Maltose → 2 D-glucose | cytosol | 3.2.1.20 | 573236.5.peg.1590 or (573236.5.peg.1576 or 573236.5.peg.1140) | -
maltose O-acetyltransferase | Acetyl-CoA + Maltose ⇌ Acetyl-maltose + CoA | cytosol | 2.3.1.79 | 573236.5.peg.1144 | -

Genes: 573236.5.peg.1570, 573236.5.peg.388, 573236.5.peg.153, 573236.5.peg.46, 573236.5.peg.1590, 573236.5.peg.75, 573236.5.peg.1576, 573236.5.peg.1140, 573236.5.peg.1144, 573236.5.peg.1569

Subsystem: Starch and sucrose metabolism